Carbon fixation in photosynthetic organisms in Enterobacter asburiae
Subsystem of 61645.240 (emmamglass/ProbioticsAndWomensHealth), a genome-scale metabolic model of Enterobacter asburiae. It holds 3 reactions and 9 genes.
The model file names no subsystems; reactions are grouped by the subsystem or pathway that their identifiers have in BiGG, VMH, KEGG or MetaCyc, so a group may be only a fragment of its pathway.
Identifiers like eau:DI57_03675 are KEGG genes, often of other species, which seem to stand in for this genome's matching genes.

1. Transketolase, Putative, EC 2.2.1.1
   D-fructose-6-phosphate + Glyceraldehyde3-phosphate <=> D-Erythrose4-phosphate + D-Xylulose5-phosphate  (cytosol)
   Genes: eau:DI57_03675 or eau:DI57_03095 or apv:Apar_0129 or enx:NI40_018275 or enx:NI40_015635

2. Sedoheptulose 1,7-Bisphosphate D-Glyceraldehyde-3-Phosphate-Lyase, EC 4.1.2.-, 4.1.2.13
   Glycerone-phosphate + D-Erythrose4-phosphate <=> Sedoheptulose 1,7-bisphosphate  (cytosol)
   Genes: eas:Entas_3602 or eau:DI57_04430 or eau:DI57_16820

3. 5-phosphoribulose kinase, EC 2.7.1.19
   D-Ribulose5-phosphate + ATP <=> D-Ribulose 1,5-bisphosphate + ADP + H+  (cytosol)
   Genes: eau:DI57_20275

Genes: eau:DI57_03675, eau:DI57_03095, apv:Apar_0129, enx:NI40_018275, enx:NI40_015635, eas:Entas_3602, eau:DI57_04430, eau:DI57_16820, eau:DI57_20275